Pathway: Metabolic pathways - Empedobacter haloabium (part 5 of 8)
KEGG pathway ehb01100
Organism: Empedobacter haloabium (Prokaryotes > Bacteria > Betaproteobacteria > unclassified Telluria group)
Genes are placed on KEGG's reference pathway by orthology. The organism may not use every step.

[Pyridoxal phosphate biosynthesis, erythrose-4P => pyridoxal-P (module M00124, partly present)]
7) Pyridoxine phosphate <=> Pyridoxal phosphate. Pyridoxine phosphate + Oxygen <=> Hydrogen peroxide + Pyridoxal phosphate (R00278, EC 1.4.3.5). Catalysed by pyridoxamine 5'-phosphate oxidase: pdxH (E7V67_001735).

[Denitrification, nitrate => nitrogen (module M00529, partly present)]
1) Nitrate <=> Nitrite. Reaction R00798 (E7V67_014255, narH, E7V67_001275, narI), as in step 1 of module M00530.
2) Nitrite <=> Nitric oxide. Nitric oxide + H2O + Ferricytochrome c <=> Nitrite + Ferrocytochrome c + H+ (R00783, EC 1.7.2.1). Catalysed by nitrite reductase (NO-forming): nirK (E7V67_014355). Alternatively: Nitric oxide + H2O + Oxidized azurin <=> Nitrite + Reduced azurin + H+ (R00785, EC 1.7.2.1). Catalysed by nitrite reductase (NO-forming): nirK.
3) Nitric oxide <=> Nitrous oxide. 2 Nitric oxide + 2 Ferrocytochrome c + 2 H+ <=> Nitrous oxide + 2 Ferricytochrome c + H2O (R00294, EC 1.7.2.5). Catalysed by nitric oxide reductase subunit B: E7V67_014340.
4) Nitrous oxide <=> Nitrogen. Nitrogen + 2 Ferricytochrome c + H2O <=> Nitrous oxide + 2 Ferrocytochrome c + 2 H+ (R02804, EC 1.7.2.4). Catalysed by nitrous-oxide reductase: nosZ (E7V67_004845).

[NAD biosynthesis, tryptophan => quinolinate => NAD (module M00912, partly present)]
1) L-Tryptophan <=> L-Formylkynurenine. L-Tryptophan + Oxygen <=> L-Formylkynurenine (R00678, EC 1.13.11.11). Catalysed by tryptophan 2,3-dioxygenase: kynA (E7V67_017665).
2) L-Formylkynurenine <=> L-Kynurenine. Reaction R01959. No gene is listed for this step.
3) L-Kynurenine <=> 3-Hydroxy-L-kynurenine. Reaction R01960. No gene is listed for this step.
4) 3-Hydroxy-L-kynurenine <=> 3-Hydroxyanthranilate. 3-Hydroxy-L-kynurenine + H2O <=> 3-Hydroxyanthranilate + L-Alanine (R02668, EC 3.7.1.3). Catalysed by kynureninase: kynU (E7V67_017660).
5) 3-Hydroxyanthranilate <=> 2-Amino-3-carboxymuconate semialdehyde. Reaction R02665. No gene is listed for this step.
6) 2-Amino-3-carboxymuconate semialdehyde <=> Quinolinate. Quinolinate + H2O <=> 2-Amino-3-carboxymuconate semialdehyde (R04293). Non-enzymatic.
7) Quinolinate <=> Nicotinate D-ribonucleotide. Reaction R03348 (nadC), as in step 3 of module M00115.
8) Nicotinate D-ribonucleotide <=> Deamino-NAD+. Reaction R03005 (nadD), as in step 4 of module M00115.
9) Deamino-NAD+ <=> NAD+. Reaction R00257 (E7V67_008480), as in step 5 of module M00115.

[Ornithine biosynthesis, glutamate => ornithine (module M00028, partly present)]
1) L-Glutamate <=> N-Acetyl-L-glutamate. Acetyl-CoA + L-Glutamate <=> CoA + N-Acetyl-L-glutamate (R00259, EC 2.3.1.1). Catalysed by glutamate N-acetyltransferase / amino-acid N-acetyltransferase: argJ (E7V67_004265); amino-acid N-acetyltransferase: argA (E7V67_020150).
2) N-Acetyl-L-glutamate <=> N-Acetyl-L-glutamate 5-phosphate. ATP + N-Acetyl-L-glutamate <=> ADP + N-Acetyl-L-glutamate 5-phosphate (R02649, EC 2.7.2.8). Catalysed by acetylglutamate kinase: argB (E7V67_027620).
3) N-Acetyl-L-glutamate 5-phosphate <=> N-Acetyl-L-glutamate 5-semialdehyde. N-Acetyl-L-glutamate 5-semialdehyde + Orthophosphate + NADP+ <=> N-Acetyl-L-glutamate 5-phosphate + NADPH + H+ (R03443, EC 1.2.1.38). Catalysed by N-acetyl-gamma-glutamyl-phosphate reductase: argC (E7V67_003420).
4) N-Acetyl-L-glutamate 5-semialdehyde <=> N-Acetylornithine. Reaction R02283. No gene is listed for this step.
5) N-Acetylornithine <=> L-Ornithine. N-Acetylornithine + L-Glutamate <=> L-Ornithine + N-Acetyl-L-glutamate (R02282, EC 2.3.1.35). Catalysed by glutamate N-acetyltransferase / amino-acid N-acetyltransferase: argJ.

[ADP-LDmanHep biosynthesis, sedoheptulose-7P => ADP-LDmanHep (module M00064, partly present)]
1) Sedoheptulose 7-phosphate <=> D-glycero-beta-D-manno-Heptose 7-phosphate (R05645, EC 5.3.1.28). Catalysed by D-sedoheptulose 7-phosphate isomerase: E7V67_026650.
2) D-glycero-beta-D-manno-Heptose 7-phosphate <=> D-glycero-beta-D-manno-Heptose 1,7-bisphosphate. ATP + D-glycero-beta-D-manno-Heptose 7-phosphate <=> ADP + D-glycero-beta-D-manno-Heptose 1,7-bisphosphate (R05646, EC 2.7.1.167). Catalysed by D-glycero-beta-D-manno-heptose-7-phosphate kinase: rfaE1 (E7V67_006435).
3) D-glycero-beta-D-manno-Heptose 1,7-bisphosphate <=> D-glycero-beta-D-manno-Heptose 1-phosphate. D-glycero-beta-D-manno-Heptose 1,7-bisphosphate + H2O <=> D-glycero-beta-D-manno-Heptose 1-phosphate + Orthophosphate (R05647, EC 3.1.3.82). Catalysed by D-glycero-D-manno-heptose 1,7-bisphosphate phosphatase: gmhB (E7V67_002915).
4) D-glycero-beta-D-manno-Heptose 1-phosphate <=> ADP-D-glycero-beta-D-manno-heptose. ATP + D-glycero-beta-D-manno-Heptose 1-phosphate <=> Diphosphate + ADP-D-glycero-beta-D-manno-heptose (R05644, EC 2.7.7.70). Catalysed by D-glycero-beta-D-manno-heptose 1-phosphate adenylyltransferase: E7V67_003805.
5) ADP-D-glycero-beta-D-manno-heptose <=> ADP-L-glycero-beta-D-manno-heptose. Reaction R05176. No gene is listed for this step.

[Pantothenate biosynthesis, valine/L-aspartate => pantothenate (module M00119, partly present)]
1) L-Valine <=> 3-Methyl-2-oxobutanoic acid. Reaction R01214 (E7V67_008020), as in step 5 of module M00019.
2) 3-Methyl-2-oxobutanoic acid <=> 2-Dehydropantoate. 5,10-Methylenetetrahydrofolate + 3-Methyl-2-oxobutanoic acid + H2O <=> Tetrahydrofolate + 2-Dehydropantoate (R01226, EC 2.1.2.11). Catalysed by 3-methyl-2-oxobutanoate hydroxymethyltransferase: panB (E7V67_001385).
3) 2-Dehydropantoate <=> (R)-Pantoate. (R)-Pantoate + NADP+ <=> 2-Dehydropantoate + NADPH + H+ (R02472, EC 1.1.1.169). Catalysed by 2-dehydropantoate 2-reductase: E7V67_008375.
4) New starting compound: L-Aspartate <=> beta-Alanine. Reaction R00489. No gene is listed for this step.
5) (R)-Pantoate + beta-Alanine <=> Pantothenate. ATP + (R)-Pantoate + beta-Alanine <=> AMP + Diphosphate + Pantothenate (R02473, EC 6.3.2.1). Catalysed by pantoate--beta-alanine ligase: panC (E7V67_017575).

[Semi-phosphorylative Entner-Doudoroff pathway, gluconate => glycerate-3P (module M00308, partly present)]
1) D-Gluconic acid <=> 2-Dehydro-3-deoxy-D-gluconate. Reaction R01538. No gene is listed for this step.
2) 2-Dehydro-3-deoxy-D-gluconate <=> 2-Dehydro-3-deoxy-6-phospho-D-gluconate. ATP + 2-Dehydro-3-deoxy-D-gluconate <=> ADP + 2-Dehydro-3-deoxy-6-phospho-D-gluconate (R01541, EC 2.7.1.45). Catalysed by 2-dehydro-3-deoxygluconokinase: E7V67_000720.
3) 2-Dehydro-3-deoxy-6-phospho-D-gluconate <=> D-Glyceraldehyde 3-phosphate + Pyruvate (R05605, EC 4.1.2.14). Catalysed by 2-dehydro-3-deoxyphosphogluconate aldolase / (4S)-4-hydroxy-2-oxoglutarate aldolase: eda (E7V67_020260).
4) D-Glyceraldehyde 3-phosphate <=> 3-Phospho-D-glyceroyl phosphate. Reaction R01061 (gap), as in step 6 of module M00001.
5) 3-Phospho-D-glyceroyl phosphate <=> 3-Phospho-D-glycerate. Reaction R01512 (E7V67_001655), as in step 7 of module M00001.

[Arginine succinyltransferase pathway, arginine => glutamate (module M00879, partly present)]
1) L-Arginine <=> N2-Succinyl-L-arginine. Succinyl-CoA + L-Arginine <=> CoA + N2-Succinyl-L-arginine (R00832, EC 2.3.1.109). Catalysed by arginine N-succinyltransferase: E7V67_000395, astA (E7V67_000400).
2) N2-Succinyl-L-arginine <=> N2-Succinyl-L-ornithine. N2-Succinyl-L-arginine + 2 H2O <=> N2-Succinyl-L-ornithine + CO2 + 2 Ammonia (R04189, EC 3.5.3.23). Catalysed by succinylarginine dihydrolase: astB (E7V67_000410).
3) N2-Succinyl-L-ornithine <=> N-Succinyl-L-glutamate 5-semialdehyde. N2-Succinyl-L-ornithine + 2-Oxoglutarate <=> N-Succinyl-L-glutamate 5-semialdehyde + L-Glutamate (R04217, EC 2.6.1.81). Catalysed by succinylornithine aminotransferase: astC (E7V67_000390).
4) N-Succinyl-L-glutamate 5-semialdehyde <=> N-Succinyl-L-glutamate. Reaction R05049. No gene is listed for this step.
5) N-Succinyl-L-glutamate <=> L-Glutamate. N-Succinyl-L-glutamate + H2O <=> L-Glutamate + Succinate (R00411, EC 3.5.1.96). Catalysed by succinylglutamate desuccinylase: E7V67_000420.

[Polyamine biosynthesis, arginine => agmatine => putrescine => spermidine (module M00133, partly present)]
1) L-Arginine <=> Agmatine. L-Arginine <=> Agmatine + CO2 (R00566, EC 4.1.1.19). Catalysed by arginine decarboxylase: E7V67_012365.
2) Agmatine <=> Putrescine. Reaction R01157. No gene is listed for this step.
3) New starting compound: S-Adenosyl-L-methionine <=> S-Adenosylmethioninamine. S-Adenosyl-L-methionine + H+ <=> S-Adenosylmethioninamine + CO2 (R00178, EC 4.1.1.50). Catalysed by S-adenosylmethionine decarboxylase: speD (E7V67_027435).
4) S-Adenosylmethioninamine + Putrescine <=> Spermidine. S-Adenosylmethioninamine + Putrescine <=> 5'-Methylthioadenosine + Spermidine (R01920, EC 2.5.1.16). Catalysed by spermidine synthase: E7V67_008850, E7V67_027460.

[C1-unit interconversion, prokaryotes (module M00140, partly present)]
1) Tetrahydrofolate <=> 5,10-Methylenetetrahydrofolate. Reaction R00945 (glyA), as in step 1 of module M00346.
2) 5,10-Methylenetetrahydrofolate <=> 5,10-Methenyltetrahydrofolate. 5,10-Methylenetetrahydrofolate + NADP+ <=> 5,10-Methenyltetrahydrofolate + NADPH (R01220, EC 1.5.1.5). Catalysed by methylenetetrahydrofolate dehydrogenase (NADP+) / methenyltetrahydrofolate cyclohydrolase: folD (E7V67_021340).
3) 5,10-Methenyltetrahydrofolate <=> 10-Formyltetrahydrofolate. 5,10-Methenyltetrahydrofolate + H2O <=> 10-Formyltetrahydrofolate + H+ (R01655, EC 3.5.4.9). Catalysed by methylenetetrahydrofolate dehydrogenase (NADP+) / methenyltetrahydrofolate cyclohydrolase: folD.
4) 10-Formyltetrahydrofolate <=> Tetrahydrofolate. Reaction R00943. No gene is listed for this step.

[Assimilatory sulfate reduction, sulfate => H2S (module M00176, partly present)]
1) Sulfate <=> Adenylyl sulfate. ATP + Sulfate <=> Diphosphate + Adenylyl sulfate (R00529, EC 2.7.7.4). Catalysed by sulfate adenylyltransferase subunit 1: E7V67_007200; sulfate adenylyltransferase subunit 2: cysD (E7V67_007205).
2) Adenylyl sulfate <=> 3'-Phosphoadenylyl sulfate. Reaction R00509. No gene is listed for this step.
3) 3'-Phosphoadenylyl sulfate <=> Sulfite. Thioredoxin + 3'-Phosphoadenylyl sulfate <=> Thioredoxin disulfide + Sulfite + Adenosine 3',5'-bisphosphate (R02021, EC 1.8.4.8). Catalysed by phosphoadenosine phosphosulfate reductase: E7V67_007210.
4) Sulfite <=> Hydrogen sulfide. Hydrogen sulfide + 3 NADP+ + 3 H2O <=> Sulfite + 3 NADPH + 3 H+ (R00858, EC 1.8.1.2). Catalysed by sulfite reductase (NADPH) flavoprotein alpha-component: E7V67_019690; sulfite reductase (NADPH) hemoprotein beta-component: E7V67_007220.

[Isoleucine biosynthesis, pyruvate => 2-oxobutanoate (module M00535, partly present)]
1) Pyruvate <=> (R)-2-Methylmalate. Reaction R07399. No gene is listed for this step.
2) (R)-2-Methylmalate <=> 2-Methylmaleate. (R)-2-Methylmalate <=> 2-Methylmaleate + H2O (R03896, EC 4.2.1.35). Catalysed by 3-isopropylmalate/(R)-2-methylmalate dehydratase large subunit: leuC; 3-isopropylmalate/(R)-2-methylmalate dehydratase small subunit: leuD.
3) 2-Methylmaleate <=> D-erythro-3-Methylmalate. 2-Methylmaleate + H2O <=> D-erythro-3-Methylmalate (R03898, EC 4.2.1.35). Catalysed by 3-isopropylmalate/(R)-2-methylmalate dehydratase large subunit: leuC; 3-isopropylmalate/(R)-2-methylmalate dehydratase small subunit: leuD.
4) D-erythro-3-Methylmalate <=> 2-Oxobutanoate. 2-Oxobutanoate + CO2 + NADH + H+ <=> D-erythro-3-Methylmalate + NAD+ (R00994, EC 1.1.1.85). Catalysed by 3-isopropylmalate dehydrogenase: leuB.

[Thiamine salvage pathway, HMP/HET => TMP (module M00899, partly present)]
1) 5-(2-Hydroxyethyl)-4-methylthiazole <=> 4-Methyl-5-(2-phosphooxyethyl)thiazole. Reaction R04448. No gene is listed for this step.
2) New starting compound: 4-Amino-5-hydroxymethyl-2-methylpyrimidine <=> 4-Amino-2-methyl-5-(phosphooxymethyl)pyrimidine. ATP + 4-Amino-5-hydroxymethyl-2-methylpyrimidine <=> ADP + 4-Amino-2-methyl-5-(phosphooxymethyl)pyrimidine (R03471, EC 2.7.1.49). Catalysed by hydroxymethylpyrimidine/phosphomethylpyrimidine kinase: E7V67_002780, E7V67_003550.
3) 4-Amino-2-methyl-5-(phosphooxymethyl)pyrimidine <=> 4-Amino-5-hydroxymethyl-2-methylpyrimidine diphosphate. Reaction R04509 (E7V67_002780, E7V67_003550), as in step 7 of module M00127.
4) 4-Amino-5-hydroxymethyl-2-methylpyrimidine diphosphate + 4-Methyl-5-(2-phosphooxyethyl)thiazole <=> Thiamin monophosphate. 4-Amino-5-hydroxymethyl-2-methylpyrimidine diphosphate + 4-Methyl-5-(2-phosphooxyethyl)thiazole <=> Diphosphate + Thiamin monophosphate (R03223, EC 2.5.1.3). Catalysed by thiamine-phosphate pyrophosphorylase: thiE.

[C10-C20 isoprenoid biosynthesis, bacteria (module M00364, partly present)]
1) Dimethylallyl diphosphate + Isopentenyl diphosphate <=> Geranyl diphosphate. Dimethylallyl diphosphate + Isopentenyl diphosphate <=> Diphosphate + Geranyl diphosphate (R01658, EC 2.5.1.1). Catalysed by farnesyl diphosphate synthase: E7V67_003705, E7V67_025165.
2) Geranyl diphosphate + Isopentenyl diphosphate <=> trans,trans-Farnesyl diphosphate. Geranyl diphosphate + Isopentenyl diphosphate <=> Diphosphate + trans,trans-Farnesyl diphosphate (R02003, EC 2.5.1.10). Catalysed by farnesyl diphosphate synthase: E7V67_003705, E7V67_025165.
3) trans,trans-Farnesyl diphosphate + Isopentenyl diphosphate <=> Geranylgeranyl diphosphate. Reaction R02061. No gene is listed for this step.

[GDP-DDmanHep biosynthesis, sedoheptulose-7P => GDP-DDmanHep (module M01028, partly present)]
1) Sedoheptulose 7-phosphate <=> D-glycero-alpha-D-manno-Heptose 7-phosphate (R09769, EC 5.3.1.28). Catalysed by D-sedoheptulose 7-phosphate isomerase: E7V67_026650.
2) D-glycero-alpha-D-manno-Heptose 7-phosphate <=> D-glycero-alpha-D-manno-Heptose 1,7-bisphosphate. Reaction R09770. No gene is listed for this step.
3) D-glycero-alpha-D-manno-Heptose 1,7-bisphosphate <=> D-glycero-alpha-D-manno-Heptose 1-phosphate. D-glycero-alpha-D-manno-Heptose 1,7-bisphosphate + H2O <=> D-glycero-alpha-D-manno-Heptose 1-phosphate + Orthophosphate (R09771, EC 3.1.3.83). Catalysed by D-glycero-D-manno-heptose 1,7-bisphosphate phosphatase: gmhB.
4) D-glycero-alpha-D-manno-Heptose 1-phosphate <=> GDP-D-glycero-alpha-D-manno-heptose. Reaction R09772. No gene is listed for this step.

[Lutein biosynthesis, plants, lycopene => lutein (module M01040, partly present)]
1) Lycopene <=> delta-Carotene. Reaction R06963. No gene is listed for this step.
2) delta-Carotene <=> alpha-Carotene (R06962, EC 5.5.1.19). Catalysed by lycopene beta-cyclase: crtY.
3) alpha-Carotene <=> Zeinoxanthin. alpha-Carotene + 2 Reduced ferredoxin + H+ + Oxygen <=> Zeinoxanthin + 2 Oxidized ferredoxin + H2O (R07530, EC 1.14.15.24). Catalysed by beta-carotene 3-hydroxylase: E7V67_025140.
4) Zeinoxanthin <=> Lutein. Reaction R07531. No gene is listed for this step.

[Dimethylsulfoniopropionate (DMSP) degradation, demethylation pathway, DMSP => methanethiol (module M00990, partly present)]
1) S,S-Dimethyl-beta-propiothetin <=> 3-(Methylthio)propanoate. Reaction R10333. No gene is listed for this step.
2) 3-(Methylthio)propanoate <=> 3-(Methylthio)propanoyl-CoA. ATP + 3-(Methylthio)propanoate + CoA <=> AMP + Diphosphate + 3-(Methylthio)propanoyl-CoA (R10820, EC 6.2.1.44). Catalysed by 3-(methylthio)propionyl---CoA ligase: E7V67_013565.
3) 3-(Methylthio)propanoyl-CoA <=> 3-(Methylthio)acryloyl-CoA. 3-(Methylthio)propanoyl-CoA + Acceptor <=> 3-(Methylthio)acryloyl-CoA + Reduced acceptor (R11130, EC 1.3.99.41). Catalysed by 3-(methylsulfanyl)propanoyl-CoA dehydrogenase: E7V67_005865, E7V67_023740.
4) 3-(Methylthio)acryloyl-CoA <=> Methanethiol + Acetaldehyde. Reaction R10936. No gene is listed for this step.

[Further reactions]
* 3-Oxopropanoate <=> 3-Hydroxypropanoate. 3-Hydroxypropanoate + NADP+ <=> 3-Oxopropanoate + NADPH + H+ (R09289, EC 1.1.1.-). Catalysed by 3-hydroxy acid dehydrogenase / malonic semialdehyde reductase: E7V67_007620.
* 3-Oxo-OPC8-CoA <=> OPC6-CoA. OPC6-CoA + Acetyl-CoA <=> CoA + 3-Oxo-OPC8-CoA (R07891, EC 2.3.1.16). Catalysed by acetyl-CoA acyltransferase: E7V67_012890, E7V67_022325, E7V67_023730.
* 3-Oxo-OPC6-CoA <=> OPC4-CoA. OPC4-CoA + Acetyl-CoA <=> CoA + 3-Oxo-OPC6-CoA (R07895, EC 2.3.1.16). Catalysed by acetyl-CoA acyltransferase: E7V67_012890, E7V67_022325, E7V67_023730.
* 3-Oxo-OPC4-CoA <=> (+)-7-Isojasmonic acid CoA. (+)-7-Isojasmonic acid CoA + Acetyl-CoA <=> CoA + 3-Oxo-OPC4-CoA (R07899, EC 2.3.1.16). Catalysed by acetyl-CoA acyltransferase: E7V67_012890, E7V67_022325, E7V67_023730.
* Acetoacetyl-CoA <=> (R)-3-Hydroxybutanoyl-CoA. (R)-3-Hydroxybutanoyl-CoA + NADP+ <=> Acetoacetyl-CoA + NADPH + H+ (R01977, EC 1.1.1.36). Catalysed by acetoacetyl-CoA reductase: phbB (E7V67_008640).
* 2-Oxoglutarate <=> L-Glutamate. L-Glutamate + NADP+ + H2O <=> 2-Oxoglutarate + Ammonia + NADPH + H+ (R00248, EC 1.4.1.13, 1.4.1.3). Catalysed by glutamate dehydrogenase (NAD(P)+): E7V67_009015; glutamate synthase (NADPH) large chain: E7V67_026375; glutamate synthase (NADPH) small chain: E7V67_026370.
* D-Erythrose 4-phosphate + Glycerone phosphate <=> Sedoheptulose 1,7-bisphosphate. Sedoheptulose 1,7-bisphosphate <=> Glycerone phosphate + D-Erythrose 4-phosphate (R01829, EC 4.1.2.13). Catalysed by fructose-bisphosphate aldolase, class II: fba.
* 5'-Methylthioadenosine <=> 5-Methylthio-D-ribose. 5'-Methylthioadenosine + H2O <=> Adenine + 5-Methylthio-D-ribose (R01401, EC 3.2.2.9). Catalysed by adenosylhomocysteine nucleosidase: E7V67_027275.
* 5'-Methylthioadenosine <=> S-Methyl-5-thio-D-ribose 1-phosphate. 5'-Methylthioadenosine + Orthophosphate <=> Adenine + S-Methyl-5-thio-D-ribose 1-phosphate (R01402, EC 2.4.2.28). Catalysed by purine-nucleoside/S-methyl-5'-thioadenosine phosphorylase / adenosine deaminase: pgeF.
* 4-Methylthio-2-oxobutanoic acid <=> L-Methionine. 4-Methylthio-2-oxobutanoic acid + L-Glutamate <=> L-Methionine + 2-Oxoglutarate (R07396, EC 2.6.1.57). Catalysed by aromatic-amino-acid transaminase: E7V67_018835.
* trans-Anhydromevalonate 5-phosphate <=> Isopentenyl phosphate. trans-Anhydromevalonate 5-phosphate <=> Isopentenyl phosphate + CO2 (R12895, EC 4.1.1.126). Catalysed by flavin prenyltransferase: E7V67_026415.
* 5-Oxopentanoate <=> Glutarate. 5-Oxopentanoate + NAD+ + H2O <=> Glutarate + NADH + H+ (R02401, EC 1.2.1.20). Catalysed by succinate-semialdehyde dehydrogenase / glutarate-semialdehyde dehydrogenase: gabD (E7V67_027560).
* Glutarate <=> Glutaryl-CoA. Glutarate + Succinyl-CoA <=> Glutaryl-CoA + Succinate (R13035, EC 2.8.3.-). Catalysed by glutaryl-CoA transferase: E7V67_005835.
* Glutaryl-CoA <=> Crotonoyl-CoA. Glutaryl-CoA + Electron-transferring flavoprotein <=> Crotonoyl-CoA + Reduced electron-transferring flavoprotein + CO2 (R02488, EC 1.3.8.6). Catalysed by glutaryl-CoA dehydrogenase: E7V67_001705.
* Chorismate <=> Isochorismate (R01717, EC 5.4.4.2). Catalysed by isochorismate synthase: E7V67_011010.
* L-Lysine <=> D-Lysine (R00460, EC 5.1.1.10). Catalysed by amino-acid racemase: E7V67_007035, E7V67_020290.
* L-2-Aminoadipate <=> 2-Oxoadipate. L-2-Aminoadipate + 2-Oxoglutarate <=> 2-Oxoadipate + L-Glutamate (R01939, EC 2.6.1.39). Catalysed by 2-aminoadipate transaminase: E7V67_017730.
* Precorrin 2 <=> Precorrin 3A. S-Adenosyl-L-methionine + Precorrin 2 <=> S-Adenosyl-L-homocysteine + Precorrin 3A + H+ (R03948, EC 2.1.1.130). Catalysed by precorrin-2/cobalt-factor-2 C20-methyltransferase: cobI.
* Precorrin 4 <=> Precorrin 5. S-Adenosyl-L-methionine + Precorrin 4 <=> S-Adenosyl-L-homocysteine + Precorrin 5 (R05181, EC 2.1.1.133). Catalysed by precorrin-4/cobalt-precorrin-4 C11-methyltransferase: cobM.
* Precorrin 8X <=> Hydrogenobyrinate (R05177, EC 5.4.99.61). Catalysed by precorrin-8X/cobalt-precorrin-8 methylmutase: E7V67_011805.
* Hydrogenobyrinate <=> Hydrogenobyrinate a,c diamide. Hydrogenobyrinate + 2 L-Glutamine + 2 ATP + 2 H2O <=> Hydrogenobyrinate a,c diamide + 2 Orthophosphate + 2 L-Glutamate + 2 ADP (R05224, EC 6.3.5.9). Catalysed by cobyrinic acid a,c-diamide synthase: E7V67_023020.
* 2-Phosphoglycolate <=> Glycolate. 2-Phosphoglycolate + H2O <=> Glycolate + Orthophosphate (R01334, EC 3.1.3.18). Catalysed by phosphoglycolate phosphatase: E7V67_000435, E7V67_020735, E7V67_023110.
* Glycolate + Oxygen <=> Glyoxylate + Hydrogen peroxide (R00475, EC 1.1.3.15). Catalysed by glycolate dehydrogenase FAD-linked subunit: E7V67_003740; glycolate dehydrogenase FAD-binding subunit: glcE (E7V67_003745); glycolate dehydrogenase iron-sulfur subunit: glcF (E7V67_003750).
* Glyoxylate + L-Glutamate <=> 2-Oxoglutarate + Glycine. Glycine + 2-Oxoglutarate <=> Glyoxylate + L-Glutamate (R00372, EC 2.6.1.-). Catalysed by 2-aminoadipate transaminase: E7V67_017730.
* Glyoxylate <=> Glycine. L-Alanine + Glyoxylate <=> Pyruvate + Glycine (R00369, EC 2.6.1.-). Catalysed by 2-aminoadipate transaminase: E7V67_017730.
* Hydroxypyruvate <=> D-Glycerate. D-Glycerate + NADP+ <=> Hydroxypyruvate + NADPH + H+ (R01392, EC 1.1.1.79, 1.1.1.81). Catalysed by glyoxylate/hydroxypyruvate reductase: E7V67_026610.
* Demethylmenaquinol <=> Menaquinol. Demethylmenaquinol + S-Adenosyl-L-methionine <=> Menaquinol + S-Adenosyl-L-homocysteine (R09736, EC 2.1.1.163). Catalysed by demethylmenaquinone methyltransferase / 2-methoxy-6-polyprenyl-1,4-benzoquinol methylase: ubiE.
* Coproporphyrin III <=> Fe-coproporphyrin III. Fe-coproporphyrin III + 2 H+ <=> Coproporphyrin III + Fe2+ (R11329, EC 4.99.1.9). Catalysed by protoporphyrin/coproporphyrin ferrochelatase: hemH.
* Pyruvate <=> L-Alanine. L-Alanine + 2-Oxoglutarate <=> Pyruvate + L-Glutamate (R00258, EC 2.6.1.2). Catalysed by alanine-synthesizing transaminase: E7V67_019405.
* Anthraniloyl-CoA <=> 2-Methylquinolin-4-ol. Anthraniloyl-CoA + 2 Malonyl-CoA <=> 2-Methylquinolin-4-ol + 3 CO2 + 3 CoA (R12049, EC 2.3.1.-). Catalysed by acyl carrier protein: E7V67_004290, acpP (E7V67_017245), E7V67_028060.
* Indoleglycerol phosphate <=> Indole. Indoleglycerol phosphate <=> Indole + D-Glyceraldehyde 3-phosphate (R02340, EC 4.2.1.20). Catalysed by tryptophan synthase alpha chain: trpA; tryptophan synthase beta chain: trpB.
* Acetate <=> Acetyl phosphate. ATP + Acetate <=> ADP + Acetyl phosphate (R00315, EC 2.7.2.1). Catalysed by acetate kinase: E7V67_014820.
* Acetate <=> Acetyl-CoA. ATP + Acetate + CoA <=> AMP + Diphosphate + Acetyl-CoA (R00235, EC 6.2.1.1). Catalysed by acetyl-CoA synthetase: acs (E7V67_005435).
* 5,10-Methylenetetrahydrofolate <=> 5-Methyltetrahydrofolate. 5-Methyltetrahydrofolate + NAD+ <=> 5,10-Methylenetetrahydrofolate + NADH + H+ (R07168, EC 1.5.1.54). Catalysed by methylenetetrahydrofolate reductase (NADH): metF (E7V67_024900).
* L-4-Hydroxyphenylglycine + L-Arginine + L-Serine <=> Nocardicin G. 5 ATP + 3 L-4-Hydroxyphenylglycine + L-Arginine + L-Serine + H2O <=> 5 AMP + 5 Diphosphate + Nocardicin G + L-4-Hydroxyphenylglycyl-L-arginine (R10880). Catalysed by MbtH protein: E7V67_011060.
* Thiamin monophosphate <=> Thiamine. Thiamin monophosphate + H2O <=> Thiamine + Orthophosphate (R02135, EC 3.1.3.1, 3.1.3.100). Catalysed by alkaline phosphatase: E7V67_014705, E7V67_014710; ribosome biogenesis GTPase / thiamine phosphate phosphatase: rsgA (E7V67_007385), rsgA (E7V67_022210).
* UDP-N-acetyl-alpha-D-glucosamine <=> UDP-2-acetamido-2,6-dideoxy-beta-L-arabino-hexos-4-ulose. UDP-N-acetyl-alpha-D-glucosamine <=> UDP-2-acetamido-2,6-dideoxy-beta-L-arabino-hexos-4-ulose + H2O (R09697, EC 4.2.1.115). Catalysed by UDP-N-acetylglucosamine 4,6-dehydratase: pseB (E7V67_025645).
* 2-trans,6-trans-Farnesal <=> Farnesoic acid. 2-trans,6-trans-Farnesal + NAD+ + H2O <=> Farnesoic acid + NADH + H+ (R08146, EC 1.2.1.3). Catalysed by aldehyde dehydrogenase (NAD+): E7V67_004620, E7V67_022275.
* Naphthalene <=> cis-1,2-Dihydronaphthalene-1,2-diol. Naphthalene + Oxygen + NADH + H+ <=> cis-1,2-Dihydronaphthalene-1,2-diol + NAD+ (R02968, EC 1.14.12.12). Catalysed by naphthalene 1,2-dioxygenase ferredoxin reductase component: E7V67_009695.
* 5-Hydroxyisourate <=> 5-Hydroxy-2-oxo-4-ureido-2,5-dihydro-1H-imidazole-5-carboxylate. 5-Hydroxyisourate + H2O <=> 5-Hydroxy-2-oxo-4-ureido-2,5-dihydro-1H-imidazole-5-carboxylate (R06601, EC 3.5.2.17). Catalysed by 5-hydroxyisourate hydrolase: uraH (E7V67_004470), uraH (E7V67_014560).
* (S)-Allantoin <=> Allantoate. (S)-Allantoin + H2O <=> Allantoate (R02425, EC 3.5.2.5). Catalysed by allantoinase: puuE (E7V67_004480).
* L-Threonine <=> 2-Oxobutanoate. L-Threonine <=> 2-Oxobutanoate + Ammonia (R00996, EC 4.3.1.19). Catalysed by threonine dehydratase: ilvA (E7V67_023860).
* S-Adenosyl-L-homocysteine <=> S-Ribosyl-L-homocysteine. S-Adenosyl-L-homocysteine + H2O <=> S-Ribosyl-L-homocysteine + Adenine (R00194, EC 3.2.2.9). Catalysed by adenosylhomocysteine nucleosidase: E7V67_027275.
* L-Cystathionine <=> L-Cysteine. L-Cystathionine + H2O <=> L-Cysteine + Ammonia + 2-Oxobutanoate (R01001, EC 4.4.1.1). Catalysed by cystathionine gamma-lyase: E7V67_011655.
* L-Tryptophan <=> 7-Chloro-L-tryptophan. L-Tryptophan + FADH2 + Cl- + Oxygen + H+ <=> 7-Chloro-L-tryptophan + FAD + 2 H2O (R09570, EC 1.14.19.9). Catalysed by tryptophan 7-halogenase: E7V67_021300, E7V67_026905, E7V67_026920.
* 7,8-Dihydroneopterin 3'-triphosphate <=> 6-Pyruvoyltetrahydropterin. 7,8-Dihydroneopterin 3'-triphosphate <=> 6-Pyruvoyltetrahydropterin + Triphosphate (R04286, EC 4.2.3.12). Catalysed by 6-pyruvoyltetrahydropterin/6-carboxytetrahydropterin synthase: queD.
* Ammonia <=> L-Glutamine. ATP + L-Glutamate + Ammonia <=> ADP + Orthophosphate + L-Glutamine (R00253, EC 6.3.1.2). Catalysed by glutamine synthetase: E7V67_001340.
* Pseudaminic acid <=> CMP-pseudaminic acid. Pseudaminic acid + CTP <=> CMP-pseudaminic acid + Diphosphate (R09843, EC 2.7.7.81). Catalysed by pseudaminic acid cytidylyltransferase: pseF (E7V67_025635).
* (2R)-3-Sulfolactate <=> 3-Sulfopyruvate. (2R)-3-Sulfolactate + NAD+ <=> 3-Sulfopyruvate + NADH + H+ (R07136, EC 1.1.1.37). Catalysed by malate dehydrogenase: E7V67_019110.
* Propanoyl-CoA <=> Propenoyl-CoA. Electron-transferring flavoprotein + Propanoyl-CoA <=> Reduced electron-transferring flavoprotein + Propenoyl-CoA (R04432, EC 1.3.8.1). Catalysed by butyryl-CoA dehydrogenase: E7V67_026460.
* 3-Oxopropanoate <=> Acetyl-CoA. 3-Oxopropanoate + CoA + NAD+ <=> Acetyl-CoA + CO2 + NADH + H+ (R00705, EC 1.2.1.18, 1.2.1.27). Catalysed by malonate-semialdehyde dehydrogenase (acetylating) / methylmalonate-semialdehyde dehydrogenase: E7V67_004690.
* 3-Oxopropanoate <=> Acetyl-CoA. 3-Oxopropanoate + CoA + NADP+ <=> Acetyl-CoA + CO2 + NADPH + H+ (R00706, EC 1.2.1.18). Catalysed by malonate-semialdehyde dehydrogenase (acetylating) / methylmalonate-semialdehyde dehydrogenase: E7V67_004690.
* Acetoacetate <=> (R)-3-Hydroxybutanoate. (R)-3-Hydroxybutanoate + NAD+ <=> Acetoacetate + NADH + H+ (R01361, EC 1.1.1.30). Catalysed by 3-hydroxybutyrate dehydrogenase: E7V67_015785.
* 1-Dephospho-KDO2-lipid A <=> 1-PEtN-KDO2-lipid A. Phosphatidylethanolamine + 1-Dephospho-KDO2-lipid A <=> Diacylglycerol + 1-PEtN-KDO2-lipid A (R12202, EC 2.7.8.43). Catalysed by lipid A ethanolaminephosphotransferase: E7V67_022970.
* L-Serine <=> Pyruvate. L-Serine <=> Pyruvate + Ammonia (R00220, EC 4.3.1.17, 4.3.1.19). Catalysed by L-serine dehydratase: E7V67_013770; threonine dehydratase: ilvA.
* 3-Aminopropanal <=> beta-Alanine. 3-Aminopropanal + NAD+ + H2O <=> beta-Alanine + NADH + H+ (R00904, EC 1.2.1.3). Catalysed by aldehyde dehydrogenase (NAD+): E7V67_004620, E7V67_022275.
* 8-Amino-7-(carboxyamino)nonanoate <=> Dethiobiotin. 8-Amino-7-(carboxyamino)nonanoate + ATP <=> Dethiobiotin + ADP + Orthophosphate (R12934, EC 6.3.3.3). Catalysed by dethiobiotin synthetase: bioD.
* CDP-4-dehydro-6-deoxy-D-glucose <=> CDP-4-dehydro-3,6-dideoxy-D-glucose. CDP-4-dehydro-3,6-dideoxy-D-glucose + NAD+ + H2O <=> CDP-4-dehydro-6-deoxy-D-glucose + NADH + H+ (R03391, EC 1.17.1.1). Catalysed by CDP-4-dehydro-6-deoxyglucose reductase, E3: E7V67_005725.
* CDP-4-dehydro-6-deoxy-D-glucose <=> CDP-4-dehydro-3,6-dideoxy-D-glucose. CDP-4-dehydro-3,6-dideoxy-D-glucose + NADP+ + H2O <=> CDP-4-dehydro-6-deoxy-D-glucose + NADPH + H+ (R03392, EC 1.17.1.1). Catalysed by CDP-4-dehydro-6-deoxyglucose reductase, E3: E7V67_005725.
* L-Histidine <=> Hercynine. L-Histidine + 3 S-Adenosyl-L-methionine + H+ <=> Hercynine + 3 S-Adenosyl-L-homocysteine (R01169, EC 2.1.1.44). Catalysed by L-histidine Nalpha-methyltransferase: egtD (E7V67_008955).
* 1D-myo-Inositol 3-phosphate <=> myo-Inositol. 1D-myo-Inositol 3-phosphate + H2O <=> myo-Inositol + Orthophosphate (R01187, EC 3.1.3.25). Catalysed by myo-inositol-1(or 4)-monophosphatase: E7V67_008210.
* N4-Acetylaminobutanal <=> 4-Acetamidobutanoate. N4-Acetylaminobutanal + NAD+ + H2O <=> 4-Acetamidobutanoate + NADH + H+ (R05050, EC 1.2.1.3). Catalysed by aldehyde dehydrogenase (NAD+): E7V67_004620, E7V67_022275.
* 6-Phospho-D-gluconate <=> 2-Dehydro-3-deoxy-6-phospho-D-gluconate. 6-Phospho-D-gluconate <=> 2-Dehydro-3-deoxy-6-phospho-D-gluconate + H2O (R02036, EC 4.2.1.12). Catalysed by phosphogluconate dehydratase: edd (E7V67_020265).
* (S)-Malate <=> Pyruvate + CO2. (S)-Malate + NADP+ <=> Pyruvate + CO2 + NADPH + H+ (R00216, EC 1.1.1.40). Catalysed by malate dehydrogenase (oxaloacetate-decarboxylating)(NADP+): E7V67_001820, E7V67_026490.
* 1-Acyl-sn-glycerol 3-phosphate <=> Phosphatidate. Phosphatidate + CoA <=> 1-Acyl-sn-glycerol 3-phosphate + Acyl-CoA (R02241, EC 2.3.1.51). Catalysed by 1-acyl-sn-glycerol-3-phosphate acyltransferase: E7V67_002845, E7V67_002910.
* (S)-1-Pyrroline-5-carboxylate <=> L-Proline. L-Proline + NAD+ <=> (S)-1-Pyrroline-5-carboxylate + NADH + H+ (R01248, EC 1.5.1.2). Catalysed by pyrroline-5-carboxylate reductase: proC.
* Canthaxanthin <=> Phoenicoxanthin. Canthaxanthin + 2 Reduced ferredoxin + H+ + Oxygen <=> Phoenicoxanthin + 2 Oxidized ferredoxin + H2O (R07568, EC 1.14.15.24). Catalysed by beta-carotene 3-hydroxylase: E7V67_025140.
* Phoenicoxanthin <=> Astaxanthin. Phoenicoxanthin + 2 Reduced ferredoxin + H+ + Oxygen <=> Astaxanthin + 2 Oxidized ferredoxin + H2O (R07572, EC 1.14.15.24). Catalysed by beta-carotene 3-hydroxylase: E7V67_025140.
* dTDP-4-oxo-6-deoxy-D-glucose <=> dTDP-4-amino-4,6-dideoxy-D-galactose. dTDP-4-amino-4,6-dideoxy-D-galactose + 2-Oxoglutarate <=> dTDP-4-oxo-6-deoxy-D-glucose + L-Glutamate (R04438, EC 2.6.1.59). Catalysed by dTDP-4-amino-4,6-dideoxygalactose transaminase: rffA (E7V67_022150).
* Prephenate <=> 3-(4-Hydroxyphenyl)pyruvate. Prephenate + NAD+ <=> 3-(4-Hydroxyphenyl)pyruvate + CO2 + NADH + H+ (R01728, EC 1.3.1.12). Catalysed by prephenate dehydrogenase: E7V67_006400.
* Succinate semialdehyde <=> Succinate. Succinate semialdehyde + NAD+ + H2O <=> Succinate + NADH + H+ (R00713, EC 1.2.1.16). Catalysed by succinate-semialdehyde dehydrogenase / glutarate-semialdehyde dehydrogenase: gabD.
* Succinate semialdehyde <=> Succinate. Succinate semialdehyde + NADP+ + H2O <=> Succinate + NADPH + H+ (R00714, EC 1.2.1.16, 1.2.1.79). Catalysed by succinate-semialdehyde dehydrogenase / glutarate-semialdehyde dehydrogenase: gabD.
* Prephenate <=> L-Arogenate. Oxaloacetate + L-Arogenate <=> L-Aspartate + Prephenate (R01731, EC 2.6.1.57). Catalysed by aromatic-amino-acid transaminase: E7V67_018835.
* 1-Acylglycerol <=> Glycerol. 1-Acylglycerol + H2O <=> Glycerol + Fatty acid (R01351, EC 3.1.1.23). Catalysed by acylglycerol lipase: E7V67_003160.
* Pectin <=> Pectate. Pectin + n H2O <=> n Methanol + Pectate (R02362, EC 3.1.1.11). Catalysed by pectinesterase: E7V67_022910.
* L-Ornithine <=> D-Ornithine (R00672, EC 5.1.1.10). Catalysed by amino-acid racemase: E7V67_007035, E7V67_020290.
* L-Arogenate <=> L-Phenylalanine. L-Arogenate <=> L-Phenylalanine + H2O + CO2 (R00691, EC 4.2.1.51). Catalysed by chorismate mutase / prephenate dehydratase: pheA.
* N-Acetyl-D-glucosamine <=> N-Acetyl-D-glucosamine 6-phosphate. ATP + N-Acetyl-D-glucosamine <=> ADP + N-Acetyl-D-glucosamine 6-phosphate (R01201, EC 2.7.1.59). Catalysed by N-acetylglucosamine kinase: E7V67_000470.
* Sphingosine 1-phosphate <=> Ethanolamine phosphate. Sphingosine 1-phosphate <=> Ethanolamine phosphate + Hexadecenal (R06516, EC 4.1.2.27). Catalysed by sphinganine-1-phosphate aldolase: E7V67_021950.
